Exchange and demand reactions in Catonella morbi
Subsystem of 43997.0 (lanl/friendlyNets), a genome-scale metabolic model of Catonella morbi. It holds 84 reactions.

Boundary reactions, extracellular space, both ways: Galactose; L-methionine R-oxide; Pb; Xylose; H+; ARSENOBETAINE; L-alanylglycine; ala-L-Thr-L; ala-L-glu-L; Cd2+; LACT; Cbl; D-Allose; Glycerol-3-phosphate; Cu2+; L-Leucine; Cys-Gly; L-Arginine; Ornithine; Ni2+; Fe2+; K+; Gly-Met; Phosphate; L-Methionine; Zn2+; ala-L-asp-L; L-Isoleucine; Gly-Phe; L-Glutamate; GABA; D-Methionine; Gly-Cys; Gly-Gln; Riboflavin; Citrate; fe3; Glycine; Na+; Maltose; L-Lactate; Formate; Gly-Tyr; BET; Co2+; L-Methionine S-oxide; Hg2+; Ala-Leu; gly-asp-L; gly-pro-L; Mg; Gly-Leu; BIOT; Mn2+; Vitamin B12; gly-glu-L; L-Valine; Ala-Gln; met-L-ala-L; gly-asn-L; Ala-His; Calomide; Ala-Ala; psicoselysine; fructoselysine; H2O; O2; CO2; Enterobactin; Fe-enterochlin.

Boundary reactions, cytosol, leaves the system: Biomass; glycogen(n-1); S-Adenosyl-4-methylthio-2-oxobutanoate.

Boundary reactions, extracellular space, enters the system: Thiamin; Deoxyadenosine; Folate; L-Tryptophan; Ca2+; 8-Amino-7-oxononanoate; Heme; Dephospho-CoA; Cl-; 1,2-Diacyl-sn-glycerol dioctadecanoyl.

Boundary reactions, extracellular space, leaves the system: 7-8-Diaminononanoate.